One subsystem of S. cerevisiae genome-scale model (Sophlechim/Modelagem-in-silico-de-plataformas-microbianas-em-escala-gen-mica), a genome-scale metabolic model of Saccharomyces cerevisiae S288C: 3 reactions and 3 genes.

reaction | equation | compartment | EC | gene rule | PMID
Glycylpeptide N-tetradecanoyltransferase | glycylpeptide_C4H7N2O3R + myristoyl-CoA_C35H62N7O17P3S -> coenzyme A_C21H36N7O16P3S + N-tetradecanoylglycylpeptide_C18H33N2O4R | cytosol | 2.3.1.97 | NMT1 | -
N-terminal acetyltransferase A complex subunit NAT1 | acetyl-CoA_C23H38N7O17P3S + peptide -> coenzyme A_C21H36N7O16P3S + Nalpha-acetylpeptide | cytosol | 2.3.1.88 | NAT1 | -
N-terminal acetyltransferase 2 | acetyl-CoA_C23H38N7O17P3S + peptide -> coenzyme A_C21H36N7O16P3S + Nalpha-acetylpeptide | cytosol | 2.3.1.88 | NAT2 | -

Subsystem: Proteins, peptides and amino acids metabolism